Gut microbiome atlas model msp_0947: Phenylalanine, tyrosine and tryptophan biosynthesis
Organism: [Clostridium] sp. 26 22 (metagenomic species pangenome msp_0947)
10 reactions.
The model file names no subsystems; reactions are grouped by the subsystem or pathway that their identifiers have in BiGG, VMH, KEGG or MetaCyc, so a group may be only a fragment of its pathway.

reaction | equation | compartment | EC | gene rule | PMID
rxn00474: L-Serine hydro-lyase (adding indoleglycerol-phosphate) | L-Serine + indol -> H2O + L-Tryptophan | cytosol | 4.2.1.20 | - | -
rxn00791: N-(5-Phospho-D-ribosyl)anthranilate:pyrophosphate | Anthranilate + PRPP -> PPi + N-5-phosphoribosyl-anthranilate | cytosol | 2.4.2.18 | - | -
rxn01332: Phosphoenolpyruvate:D-erythrose-4-phosphate | H2O + Phosphoenolpyruvate + D-Erythrose4-phosphate -> Phosphate + H+ + DAHP | cytosol | 2.5.1.54, 4.1.2.15 | - | -
rxn02212: 2-Dehydro-3-deoxy-D-arabino-heptonate 7-phosphate phosphate-lyase | DAHP -> Phosphate + H+ + 5-Dehydroquinate | cytosol | 4.2.3.4, 4.6.1.3 | - | -
rxn02213: 3-Dehydroquinate hydro-lyase | 5-Dehydroquinate -> H2O + 3-Dehydroshikimate | cytosol | 4.2.1.10 | - | -
rxn01740: Shikimate:NADP+ 5-oxidoreductase | NADP + Shikimate <-> NADPH + H+ + 3-Dehydroshikimate | cytosol | 1.1.1.25, 1.1.1.282 | - | -
rxn01682: (1S,2R)-1-C-(indol-3-yl)glycerol 3-phosphate | Glyceraldehyde3-phosphate + indol -> Indoleglycerol phosphate | cytosol | 4.1.2.8, 4.2.1.20 | - | -
rxn01739: ATP:shikimate 3-phosphotransferase | ATP + Shikimate -> ADP + 3-phosphoshikimate | cytosol | 2.7.1.71 | - | -
rxn02476: Phosphoenolpyruvate:3-phosphoshikimate | Phosphoenolpyruvate + 3-phosphoshikimate <-> Phosphate + H+ + 5-O--1-Carboxyvinyl-3-phosphoshikimate | cytosol | 2.5.1.19 | - | -
rxn01255: 5-O-(1-Carboxyvinyl)-3-phosphoshikimate phosphate-lyase | 5-O--1-Carboxyvinyl-3-phosphoshikimate -> Phosphate + H+ + Chorismate | cytosol | 4.2.3.5 | - | -